# Biosynthesis of secondary metabolites - Ornithinimicrobium sp. INDO-MA30-4
KEGG pathway ord01110
Organism: Ornithinimicrobium sp. INDO-MA30-4 (Prokaryotes > Bacteria > Actinomycetota > Ornithinimicrobium)
Projected from a reference pathway through KEGG orthologs, so not all of it need apply to this organism.
Only part of this genome's gene assignments is listed here.
Class: Pathway map

Cysteine biosynthesis, serine => cysteine (module M00021, complete in this genome):
(1) L-Serine <=> O-Acetyl-L-serine. L-Serine + Acetyl-CoA <=> O-Acetyl-L-serine + CoA (R00586, EC 2.3.1.30). Catalysed by serine O-acetyltransferase: cysE (L0A91_10775).
(2) O-Acetyl-L-serine + Hydrogen sulfide <=> L-Cysteine. O-Acetyl-L-serine + Hydrogen sulfide <=> L-Cysteine + Acetate (R00897, EC 2.5.1.47). Catalysed by cysteine synthase: cysK (L0A91_10780).

Histidine biosynthesis, PRPP => histidine (module M00026, partly present):
(1) 5-Phospho-alpha-D-ribose 1-diphosphate <=> 1-(5-Phospho-D-ribosyl)-ATP. 1-(5-Phospho-D-ribosyl)-ATP + Diphosphate <=> ATP + 5-Phospho-alpha-D-ribose 1-diphosphate (R01071, EC 2.4.2.17). Catalysed by ATP phosphoribosyltransferase: hisG (L0A91_04700).
(2) 1-(5-Phospho-D-ribosyl)-ATP <=> Phosphoribosyl-AMP. 1-(5-Phospho-D-ribosyl)-ATP + H2O <=> Phosphoribosyl-AMP + Diphosphate (R04035, EC 3.6.1.31). Catalysed by phosphoribosyl-AMP cyclohydrolase / phosphoribosyl-ATP pyrophosphohydrolase: hisE (L0A91_04660).
(3) Phosphoribosyl-AMP <=> 5-(5-Phospho-D-ribosylaminoformimino)-1-(5-phosphoribosyl)-imidazole-4-carboxamide. Phosphoribosyl-AMP + H2O <=> 5-(5-Phospho-D-ribosylaminoformimino)-1-(5-phosphoribosyl)-imidazole-4-carboxamide (R04037, EC 3.5.4.19). Catalysed by phosphoribosyl-AMP cyclohydrolase / phosphoribosyl-ATP pyrophosphohydrolase: hisE.
(4) 5-(5-Phospho-D-ribosylaminoformimino)-1-(5-phosphoribosyl)-imidazole-4-carboxamide <=> N-(5'-Phospho-D-1'-ribulosylformimino)-5-amino-1-(5''-phospho-D-ribosyl)-4-imidazolecarboxamide (R04640, EC 5.3.1.16). Catalysed by phosphoribosyl isomerase A: L0A91_03150.
(5) N-(5'-Phospho-D-1'-ribulosylformimino)-5-amino-1-(5''-phospho-D-ribosyl)-4-imidazolecarboxamide <=> D-erythro-1-(Imidazol-4-yl)glycerol 3-phosphate. N-(5'-Phospho-D-1'-ribulosylformimino)-5-amino-1-(5''-phospho-D-ribosyl)-4-imidazolecarboxamide + L-Glutamine <=> D-erythro-1-(Imidazol-4-yl)glycerol 3-phosphate + 1-(5'-Phosphoribosyl)-5-amino-4-imidazolecarboxamide + L-Glutamate (R04558, EC 4.3.2.10). Catalysed by imidazole glycerol-phosphate synthase subunit HisH: hisH (L0A91_04680).
(6) D-erythro-1-(Imidazol-4-yl)glycerol 3-phosphate <=> 3-(Imidazol-4-yl)-2-oxopropyl phosphate. D-erythro-1-(Imidazol-4-yl)glycerol 3-phosphate <=> 3-(Imidazol-4-yl)-2-oxopropyl phosphate + H2O (R03457, EC 4.2.1.19). Catalysed by imidazoleglycerol-phosphate dehydratase / histidinol-phosphatase: hisB (L0A91_04685).
(7) 3-(Imidazol-4-yl)-2-oxopropyl phosphate <=> L-Histidinol phosphate. L-Histidinol phosphate + 2-Oxoglutarate <=> 3-(Imidazol-4-yl)-2-oxopropyl phosphate + L-Glutamate (R03243, EC 2.6.1.9). Catalysed by histidinol-phosphate aminotransferase: hisC (L0A91_04690).
(8) L-Histidinol phosphate <=> L-Histidinol. L-Histidinol phosphate + H2O <=> L-Histidinol + Orthophosphate (R03013, EC 3.1.3.15). Catalysed by imidazoleglycerol-phosphate dehydratase / histidinol-phosphatase: hisB.
(9) L-Histidinol <=> L-Histidinal. L-Histidinol + NAD+ <=> L-Histidinal + NADH + H+ (R03012, EC 1.1.1.23). Catalysed by histidinol dehydrogenase: hisD (L0A91_04695).
(10) L-Histidinal <=> L-Histidine. L-Histidinal + H2O + NAD+ <=> L-Histidine + NADH + H+ (R01163, EC 1.1.1.23). Catalysed by histidinol dehydrogenase: hisD.

Further reactions:
Isochorismate <=> 2-Succinyl-5-enolpyruvyl-6-hydroxy-3-cyclohexene-1-carboxylate. Isochorismate + 2-Oxoglutarate <=> 2-Succinyl-5-enolpyruvyl-6-hydroxy-3-cyclohexene-1-carboxylate + CO2 (R08165, EC 2.2.1.9). Catalysed by 2-succinyl-5-enolpyruvyl-6-hydroxy-3-cyclohexene-1-carboxylate synthase: menD (L0A91_08980).
2-Succinylbenzoate <=> 2-Succinylbenzoyl-CoA. ATP + 2-Succinylbenzoate + CoA <=> AMP + Diphosphate + 2-Succinylbenzoyl-CoA (R04030, EC 6.2.1.26). Catalysed by o-succinylbenzoate---CoA ligase: L0A91_15905.
Pyruvate <=> (S)-2-Acetolactate. (S)-2-Acetolactate + CO2 <=> 2 Pyruvate (R00226, EC 2.2.1.6). Catalysed by acetolactate synthase I/III small subunit: ilvN (L0A91_10370).
(S)-2-Acetolactate <=> 3-Hydroxy-3-methyl-2-oxobutanoic acid (R05071, EC 1.1.1.86). Catalysed by ketol-acid reductoisomerase: ilvC (L0A91_10365).
3-Hydroxy-3-methyl-2-oxobutanoic acid <=> (R)-2,3-Dihydroxy-3-methylbutanoate. (R)-2,3-Dihydroxy-3-methylbutanoate + NADP+ <=> 3-Hydroxy-3-methyl-2-oxobutanoic acid + NADPH + H+ (R04440, EC 1.1.1.86). Catalysed by ketol-acid reductoisomerase: ilvC.
2-Oxobutanoate <=> (S)-2-Aceto-2-hydroxybutanoate. Pyruvate + 2-Oxobutanoate <=> (S)-2-Aceto-2-hydroxybutanoate + CO2 (R08648, EC 2.2.1.6). Catalysed by acetolactate synthase I/III small subunit: ilvN.
(S)-2-Aceto-2-hydroxybutanoate <=> (R)-3-Hydroxy-3-methyl-2-oxopentanoate (R05069, EC 1.1.1.86). Catalysed by ketol-acid reductoisomerase: ilvC.
(R)-3-Hydroxy-3-methyl-2-oxopentanoate <=> (R)-2,3-Dihydroxy-3-methylpentanoate. (R)-2,3-Dihydroxy-3-methylpentanoate + NADP+ <=> (R)-3-Hydroxy-3-methyl-2-oxopentanoate + NADPH + H+ (R05068, EC 1.1.1.86). Catalysed by ketol-acid reductoisomerase: ilvC.
5-Aminolevulinate <=> Porphobilinogen. 2 5-Aminolevulinate <=> Porphobilinogen + 2 H2O (R00036, EC 4.2.1.24). Catalysed by porphobilinogen synthase: hemB (L0A91_15845).
Glycine <=> Ammonia. Glycine + Tetrahydrofolate + NAD+ <=> 5,10-Methylenetetrahydrofolate + Ammonia + CO2 + NADH + H+ (R01221, EC 1.4.1.27). Catalysed by dihydrolipoyl dehydrogenase: lpdA (L0A91_06055); glycine cleavage system H protein: gcvH (L0A91_04440).
Riboflavin <=> FMN. ATP + Riboflavin <=> ADP + FMN (R00549, EC 2.7.1.26). Catalysed by riboflavin kinase / FMN adenylyltransferase: L0A91_02330.
FMN <=> FAD. ATP + FMN <=> Diphosphate + FAD (R00161, EC 2.7.7.2). Catalysed by riboflavin kinase / FMN adenylyltransferase: L0A91_02330.
Demethylmenaquinol <=> Menaquinol. Demethylmenaquinol + S-Adenosyl-L-methionine <=> Menaquinol + S-Adenosyl-L-homocysteine (R09736, EC 2.1.1.163). Catalysed by demethylmenaquinone methyltransferase / 2-methoxy-6-polyprenyl-1,4-benzoquinol methylase: L0A91_08925.
2-Methoxy-6-all-trans-polyprenyl-1,4-benzoquinol <=> 5-Methoxy-2-methyl-3-(all-trans-polyprenyl)benzene-1,4-diol. S-Adenosyl-L-methionine + 2-Methoxy-6-all-trans-polyprenyl-1,4-benzoquinol <=> S-Adenosyl-L-homocysteine + 5-Methoxy-2-methyl-3-(all-trans-polyprenyl)benzene-1,4-diol (R09737, EC 2.1.1.201). Catalysed by demethylmenaquinone methyltransferase / 2-methoxy-6-polyprenyl-1,4-benzoquinol methylase: L0A91_08925.
1-Deoxy-D-xylulose 5-phosphate <=> 2-C-Methyl-D-erythritol 4-phosphate. 2-C-Methyl-D-erythritol 4-phosphate + NADP+ <=> 1-Deoxy-D-xylulose 5-phosphate + NADPH + H+ (R05688, EC 1.1.1.267). Catalysed by 1-deoxy-D-xylulose-5-phosphate reductoisomerase: dxr (L0A91_02095).
2-Phospho-4-(cytidine 5'-diphospho)-2-C-methyl-D-erythritol <=> 2-C-Methyl-D-erythritol 2,4-cyclodiphosphate. 2-Phospho-4-(cytidine 5'-diphospho)-2-C-methyl-D-erythritol <=> 2-C-Methyl-D-erythritol 2,4-cyclodiphosphate + CMP (R05637, EC 4.6.1.12). Catalysed by 2-C-methyl-D-erythritol 2,4-cyclodiphosphate synthase: ispF (L0A91_09685).
2-C-Methyl-D-erythritol 2,4-cyclodiphosphate <=> 1-Hydroxy-2-methyl-2-butenyl 4-diphosphate. 2-C-Methyl-D-erythritol 2,4-cyclodiphosphate + 2 Reduced ferredoxin <=> 1-Hydroxy-2-methyl-2-butenyl 4-diphosphate + H2O + 2 Oxidized ferredoxin (R08689, EC 1.17.7.1). Catalysed by (E)-4-hydroxy-3-methylbut-2-enyl-diphosphate synthase: ispG (L0A91_02105).
2-C-Methyl-D-erythritol 2,4-cyclodiphosphate <=> 1-Hydroxy-2-methyl-2-butenyl 4-diphosphate. 1-Hydroxy-2-methyl-2-butenyl 4-diphosphate + H2O + Oxidized flavodoxin <=> 2-C-Methyl-D-erythritol 2,4-cyclodiphosphate + Reduced flavodoxin (R10859, EC 1.17.7.3). Catalysed by (E)-4-hydroxy-3-methylbut-2-enyl-diphosphate synthase: ispG.
Indoleglycerol phosphate <=> Indole. Indoleglycerol phosphate <=> Indole + D-Glyceraldehyde 3-phosphate (R02340, EC 4.2.1.20). Catalysed by tryptophan synthase beta chain: L0A91_08995.
L-Methionine <=> S-Adenosyl-L-methionine. Orthophosphate + Diphosphate + S-Adenosyl-L-methionine <=> ATP + L-Methionine + H2O (R00177, EC 2.5.1.6). Catalysed by S-adenosylmethionine synthetase: metK (L0A91_03445).
L-Aspartate 4-semialdehyde <=> (2S,4S)-4-Hydroxy-2,3,4,5-tetrahydrodipicolinate. L-Aspartate 4-semialdehyde + Pyruvate <=> (2S,4S)-4-Hydroxy-2,3,4,5-tetrahydrodipicolinate + H2O (R10147, EC 4.3.3.7). Catalysed by 4-hydroxy-tetrahydrodipicolinate synthase: dapA (L0A91_14300).
2-Dehydro-3-deoxy-D-arabino-heptonate 7-phosphate <=> 3-Dehydroquinate. 2-Dehydro-3-deoxy-D-arabino-heptonate 7-phosphate <=> 3-Dehydroquinate + Orthophosphate (R03083, EC 4.2.3.4). Catalysed by 3-dehydroquinate synthase: aroB (L0A91_03375).
3-Dehydroquinate <=> 3-Dehydroshikimate. 3-Dehydroquinate <=> 3-Dehydroshikimate + H2O (R03084, EC 4.2.1.10). Catalysed by 3-dehydroquinate dehydratase II: L0A91_03380.
Acetyl-CoA + Oxaloacetate <=> Citrate. Citrate + CoA <=> Acetyl-CoA + H2O + Oxaloacetate (R00351, EC 2.3.3.1). Catalysed by citrate synthase: L0A91_07885.
Maltodextrin <=> 1-alpha-D-[(1->4)-alpha-D-Glucosyl](n-1)-alpha-D-glucopyranoside (R01824, EC 5.4.99.15). Catalysed by (1->4)-alpha-D-glucan 1-alpha-D-glucosylmutase: treY (L0A91_09875).
L-Glutamine <=> Carbamoyl phosphate. 2 ATP + L-Glutamine + HCO3- + H2O <=> 2 ADP + Orthophosphate + L-Glutamate + Carbamoyl phosphate (R00575, EC 6.3.5.5). Catalysed by carbamoyl-phosphate synthase small subunit: carA (L0A91_03410).
N-(5-Phospho-D-ribosyl)anthranilate <=> 1-(2-Carboxyphenylamino)-1-deoxy-D-ribulose 5-phosphate (R03509, EC 5.3.1.24). Catalysed by phosphoribosyl isomerase A: L0A91_03150.
Indoleglycerol phosphate <=> L-Tryptophan. L-Serine + Indoleglycerol phosphate <=> L-Tryptophan + D-Glyceraldehyde 3-phosphate + H2O (R02722, EC 4.2.1.20). Catalysed by tryptophan synthase beta chain: L0A91_08995.
L-Homoserine <=> O-Phospho-L-homoserine. ATP + L-Homoserine <=> ADP + O-Phospho-L-homoserine (R01771, EC 2.7.1.39). Catalysed by homoserine kinase: L0A91_00900.
O-Phospho-L-homoserine <=> L-Threonine. O-Phospho-L-homoserine + H2O <=> L-Threonine + Orthophosphate (R01466, EC 4.2.3.1). Catalysed by threonine synthase: thrC (L0A91_00895).
Chorismate <=> Prephenate (R01715, EC 5.4.99.5). Catalysed by chorismate mutase / prephenate dehydrogenase: tyrA (L0A91_01020).
Phenylpyruvate <=> L-Phenylalanine. L-Phenylalanine + 2-Oxoglutarate <=> Phenylpyruvate + L-Glutamate (R00694, EC 2.6.1.9). Catalysed by histidinol-phosphate aminotransferase: hisC.
alpha-Isopropylmalate <=> 2-Isopropylmaleate. alpha-Isopropylmalate <=> 2-Isopropylmaleate + H2O (R03968, EC 4.2.1.33). Catalysed by 3-isopropylmalate/(R)-2-methylmalate dehydratase small subunit: leuD (L0A91_00335).
(2R,3S)-3-Isopropylmalate <=> 2-Isopropylmaleate. (2R,3S)-3-Isopropylmalate <=> 2-Isopropylmaleate + H2O (R04001, EC 4.2.1.33). Catalysed by 3-isopropylmalate/(R)-2-methylmalate dehydratase small subunit: leuD.
(2R,3S)-3-Isopropylmalate <=> (2S)-2-Isopropyl-3-oxosuccinate. (2R,3S)-3-Isopropylmalate + NAD+ <=> (2S)-2-Isopropyl-3-oxosuccinate + NADH + H+ (R04426, EC 1.1.1.85). Catalysed by 3-isopropylmalate dehydrogenase: L0A91_00345.
Ultra-long-chain mono-unsaturated trans-2-enoyl-[acyl-carrier protein] <=> Ultra-long-chain mono-unsaturated acyl-[acyl-carrier protein]. Ultra-long-chain mono-unsaturated acyl-[acyl-carrier protein] + NAD+ <=> Ultra-long-chain mono-unsaturated trans-2-enoyl-[acyl-carrier protein] + NADH + H+ (R13269, EC 1.3.1.118). Catalysed by meromycolic acid enoyl-[acyl-carrier protein] reductase: fabI (L0A91_03885).
Ultra-long-chain di-unsaturated trans-2-enoyl-[acyl-carrier protein] <=> Ultra-long-chain di-unsaturated acyl-[acyl-carrier protein]. Ultra-long-chain di-unsaturated acyl-[acyl-carrier protein] + NAD+ <=> Ultra-long-chain di-unsaturated trans-2-enoyl-[acyl-carrier protein] + NADH + H+ (R13273, EC 1.3.1.118). Catalysed by meromycolic acid enoyl-[acyl-carrier protein] reductase: fabI.
Pyruvate <=> Acetyl-CoA. Pyruvate + CoA + NAD+ <=> Acetyl-CoA + CO2 + NADH + H+ (R00209, EC 1.2.1.104). Catalysed by dihydrolipoyl dehydrogenase: lpdA.
Dopamine <=> 3,4-Dihydroxyphenylacetaldehyde. Dopamine + H2O + Oxygen <=> 3,4-Dihydroxyphenylacetaldehyde + Ammonia + Hydrogen peroxide (R04300, EC 1.4.3.21). Catalysed by primary-amine oxidase: L0A91_05625.
L-Tyrosine <=> 3-(4-Hydroxyphenyl)pyruvate. L-Tyrosine + 2-Oxoglutarate <=> 3-(4-Hydroxyphenyl)pyruvate + L-Glutamate (R00734, EC 2.6.1.9). Catalysed by histidinol-phosphate aminotransferase: hisC.
L-Valine <=> 3-Methyl-2-oxobutanoic acid. L-Valine + Pyruvate <=> 3-Methyl-2-oxobutanoic acid + L-Alanine (R01215, EC 2.6.1.66). Catalysed by alanine-synthesizing transaminase: L0A91_07560.
2-Oxoglutarate <=> Succinyl-CoA. 2-Oxoglutarate + CoA + NAD+ <=> Succinyl-CoA + CO2 + NADH + H+ (R08549, EC 1.2.1.105). Catalysed by dihydrolipoyl dehydrogenase: lpdA.
Heme O <=> Heme A. Heme O + H2O + 2 Acceptor <=> Heme A + 2 Reduced acceptor (R07412, EC 1.17.99.9). Catalysed by heme a synthase: L0A91_03775.
O-Phospho-L-serine <=> 3-Phosphonooxypyruvate. O-Phospho-L-serine + 2-Oxoglutarate <=> 3-Phosphonooxypyruvate + L-Glutamate (R04173, EC 2.6.1.52). Catalysed by phosphoserine aminotransferase: serC (L0A91_02345).
Ammonia <=> L-Glutamine. L-Glutamine + H2O <=> L-Glutamate + Ammonia (R00256, EC 3.5.1.2, 6.3.5.5). Catalysed by carbamoyl-phosphate synthase small subunit: carA; phosphoribosylformylglycinamidine synthase subunit PurQ / glutaminase: purQ (L0A91_15055).
Links sn-Glycerol 3-phosphate and Glycerol. sn-Glycerol 3-phosphate + H2O <=> Glycerol + Orthophosphate (R00841, EC 3.1.3.21). Catalysed by glycerol-1-phosphatase: L0A91_03240.
N-Methylputrescine <=> 1-Methylpyrrolinium. N-Methylputrescine + Oxygen + H+ <=> 1-Methylpyrrolinium + Hydrogen peroxide + Ammonia (R04027, EC 1.4.3.21). Catalysed by primary-amine oxidase: L0A91_05625.
D-Ribulose 5-phosphate <=> D-Xylulose 5-phosphate (R01529, EC 5.1.3.1). Catalysed by ribulose-phosphate 3-epimerase: rpe (L0A91_03500).
2-Polyprenyl-6-methoxy-1,4-benzoquinone <=> 2-Polyprenyl-3-methyl-6-methoxy-1,4-benzoquinone. 2-Polyprenyl-6-methoxy-1,4-benzoquinone + S-Adenosyl-L-methionine <=> 2-Polyprenyl-3-methyl-6-methoxy-1,4-benzoquinone + S-Adenosyl-L-homocysteine (R08774). Catalysed by demethylmenaquinone methyltransferase / 2-methoxy-6-polyprenyl-1,4-benzoquinol methylase: L0A91_08925.
D-Glyceraldehyde 3-phosphate <=> Glycerone phosphate (R01015, EC 5.3.1.1). Catalysed by triosephosphate isomerase (TIM): tpiA (L0A91_03725).
D-Glyceraldehyde 3-phosphate <=> 3-Phospho-D-glyceroyl phosphate. D-Glyceraldehyde 3-phosphate + Orthophosphate + NAD+ <=> 3-Phospho-D-glyceroyl phosphate + NADH + H+ (R01061, EC 1.2.1.12). Catalysed by glyceraldehyde 3-phosphate dehydrogenase (phosphorylating): gap (L0A91_03715).
D-Glyceraldehyde 3-phosphate + D-Fructose 6-phosphate <=> D-Erythrose 4-phosphate + D-Xylulose 5-phosphate. D-Fructose 6-phosphate + D-Glyceraldehyde 3-phosphate <=> D-Erythrose 4-phosphate + D-Xylulose 5-phosphate (R01067, EC 2.2.1.1). Catalysed by transketolase: tkt (L0A91_03765).
D-Glyceraldehyde 3-phosphate + Sedoheptulose 7-phosphate <=> D-Xylulose 5-phosphate + D-Ribose 5-phosphate. Sedoheptulose 7-phosphate + D-Glyceraldehyde 3-phosphate <=> D-Ribose 5-phosphate + D-Xylulose 5-phosphate (R01641, EC 2.2.1.1). Catalysed by transketolase: tkt.
D-Ribose 5-phosphate <=> D-Ribulose 5-phosphate (R01056, EC 5.3.1.6). Catalysed by ribose 5-phosphate isomerase B: L0A91_01135.
D-Glyceraldehyde 3-phosphate + Sedoheptulose 7-phosphate <=> D-Erythrose 4-phosphate + D-Fructose 6-phosphate. Sedoheptulose 7-phosphate + D-Glyceraldehyde 3-phosphate <=> D-Erythrose 4-phosphate + D-Fructose 6-phosphate (R08575, EC 2.2.1.2). Catalysed by transaldolase: tal (L0A91_03760).
D-Fructose 6-phosphate <=> D-Fructose 1,6-bisphosphate. D-Fructose 1,6-bisphosphate + H2O <=> D-Fructose 6-phosphate + Orthophosphate (R00762, EC 3.1.3.11). Catalysed by fructose-1,6-bisphosphatase II: glpX (L0A91_08230).
2-Oxoadipate <=> Glutaryl-CoA. 2-Oxoadipate + CoA + NAD+ <=> Glutaryl-CoA + CO2 + NADH + H+ (R01933, EC 1.2.1.-). Catalysed by dihydrolipoyl dehydrogenase: lpdA.
Indole <=> L-Tryptophan. L-Serine + Indole <=> L-Tryptophan + H2O (R00674, EC 4.2.1.20). Catalysed by tryptophan synthase beta chain: L0A91_08995.
Agmatine <=> Putrescine. Agmatine + H2O <=> Putrescine + Urea (R01157, EC 3.5.3.11). Catalysed by agmatinase: speB (L0A91_05615).
Prephenate <=> 3-(4-Hydroxyphenyl)pyruvate. Prephenate + NAD+ <=> 3-(4-Hydroxyphenyl)pyruvate + CO2 + NADH + H+ (R01728, EC 1.3.1.12). Catalysed by chorismate mutase / prephenate dehydrogenase: tyrA.
alpha-D-Glucose 6-phosphate <=> beta-D-Glucose 6-phosphate (R02739, EC 5.1.3.15). Catalysed by glucose-6-phosphate 1-epimerase: L0A91_04265.
6-Phospho-D-gluconate <=> D-Ribulose 5-phosphate. 6-Phospho-D-gluconate + NADP+ <=> D-Ribulose 5-phosphate + CO2 + NADPH + H+ (R01528, EC 1.1.1.44). Catalysed by 6-phosphogluconate dehydrogenase: gnd (L0A91_12625).
6-Phospho-D-gluconate <=> D-Ribulose 5-phosphate. 6-Phospho-D-gluconate + NAD+ <=> D-Ribulose 5-phosphate + CO2 + NADH + H+ (R10221, EC 1.1.1.343). Catalysed by 6-phosphogluconate dehydrogenase: gnd.
Succinate <=> Fumarate. Quinone + Succinate <=> Hydroquinone + Fumarate (R02164, EC 1.3.5.1). Catalysed by succinate dehydrogenase iron-sulfur subunit: L0A91_00010.
Aminofructose 6-phosphate <=> Iminoerythrose 4-phosphate. Aminofructose 6-phosphate + D-Ribose 5-phosphate <=> Iminoerythrose 4-phosphate + Sedoheptulose 7-phosphate (R06590, EC 2.2.1.1). Catalysed by transketolase: tkt.
Cadaverine <=> 5-Aminopentanal. Cadaverine + H2O + Oxygen <=> 5-Aminopentanal + Ammonia + Hydrogen peroxide (R06740, EC 1.4.3.21). Catalysed by primary-amine oxidase: L0A91_05625.
IMP <=> 1-(5'-Phosphoribosyl)-5-formamido-4-imidazolecarboxamide. IMP + H2O <=> 1-(5'-Phosphoribosyl)-5-formamido-4-imidazolecarboxamide (R01127, EC 3.5.4.10). Catalysed by phosphoribosylaminoimidazolecarboxamide formyltransferase / IMP cyclohydrolase: purH (L0A91_07290).
Xanthosine 5'-phosphate <=> Xanthine. Xanthosine 5'-phosphate + Diphosphate <=> Xanthine + 5-Phospho-alpha-D-ribose 1-diphosphate (R02142, EC 2.4.2.8). Catalysed by hypoxanthine phosphoribosyltransferase: hpt (L0A91_15645).
beta-D-Glucose <=> beta-D-Glucose 6-phosphate. Polyphosphate + beta-D-Glucose <=> Polyphosphate + beta-D-Glucose 6-phosphate (R02187, EC 2.7.1.63). Catalysed by polyphosphate glucokinase: L0A91_03060.
alpha-D-Glucose <=> alpha-D-Glucose 6-phosphate. Polyphosphate + alpha-D-Glucose <=> Polyphosphate + alpha-D-Glucose 6-phosphate (R02189, EC 2.7.1.63). Catalysed by polyphosphate glucokinase: L0A91_03060.
5'-Phosphoribosyl-N-formylglycinamide <=> 2-(Formamido)-N1-(5'-phosphoribosyl)acetamidine. ATP + 5'-Phosphoribosyl-N-formylglycinamide + L-Glutamine + H2O <=> ADP + Orthophosphate + 2-(Formamido)-N1-(5'-phosphoribosyl)acetamidine + L-Glutamate (R04463, EC 6.3.5.3). Catalysed by phosphoribosylformylglycinamidine synthase subunit PurS: purS (L0A91_15060); phosphoribosylformylglycinamidine synthase subunit PurQ / glutaminase: purQ.
1-(5'-Phosphoribosyl)-5-amino-4-imidazolecarboxamide <=> 1-(5'-Phosphoribosyl)-5-formamido-4-imidazolecarboxamide. 10-Formyltetrahydrofolate + 1-(5'-Phosphoribosyl)-5-amino-4-imidazolecarboxamide <=> Tetrahydrofolate + 1-(5'-Phosphoribosyl)-5-formamido-4-imidazolecarboxamide (R04560, EC 2.1.2.3). Catalysed by phosphoribosylaminoimidazolecarboxamide formyltransferase / IMP cyclohydrolase: purH.
2-Octaprenyl-6-methoxy-1,4-benzoquinone <=> 2-Octaprenyl-3-methyl-6-methoxy-1,4-benzoquinone. 2-Octaprenyl-6-methoxy-1,4-benzoquinone + S-Adenosyl-L-methionine <=> 2-Octaprenyl-3-methyl-6-methoxy-1,4-benzoquinone + S-Adenosyl-L-homocysteine (R04990). Catalysed by demethylmenaquinone methyltransferase / 2-methoxy-6-polyprenyl-1,4-benzoquinol methylase: L0A91_08925.
Links Very-long-chain acyl-[acyl-carrier protein] and Very-long-chain trans-2-enoyl-[acyl-carrier protein]. Very-long-chain acyl-[acyl-carrier protein] + NAD+ <=> Very-long-chain trans-2-enoyl-[acyl-carrier protein] + NADH + H+ (R13265, EC 1.3.1.118). Catalysed by meromycolic acid enoyl-[acyl-carrier protein] reductase: fabI.
Enzyme N6-(dihydrolipoyl)lysine + NAD+ <=> Enzyme N6-(lipoyl)lysine + NADH + H+ (R07618, EC 1.8.1.4). Catalysed by dihydrolipoyl dehydrogenase: lpdA.
Long-chain acyl-[acyl-carrier protein] + NAD+ <=> Long-chain trans-2-enoyl-[acyl-carrier protein] + NADH + H+ (R13261, EC 1.3.1.118). Catalysed by meromycolic acid enoyl-[acyl-carrier protein] reductase: fabI.

Modules complete in this genome:
Cysteine biosynthesis, serine => cysteine (M00021)
